A KEGG organism pathway
Organism: Planococcus sp. 11815 (Prokaryotes > Bacteria > Bacilli > Planococcus)
Projected from a reference pathway through KEGG orthologs, so not all of it need apply to this organism.
Only part of this genome's gene assignments is listed here.

Genes
eno (M1Q06_05900): enolase 1/2/3 [K01689; EC 4.2.1.11]
rho (M1Q06_13360): transcription termination factor Rho [K03628]
dnaK (M1Q06_07630): molecular chaperone DnaK [K04043]
groL (M1Q06_03070): chaperonin GroEL [K04077; EC 5.6.1.7]
rny (M1Q06_09965): ribonucrease Y [K18682; EC 3.1.-.-]

The pathway described above: RNA degradation - Planococcus sp. 11815
KEGG pathway plao03018
Class: Genetic Information Processing > Folding, sorting and degradation
